Metabolite Repair in an organism or community that the file does not name
Subsystem of SRR9220364.asm1 (Gibbons-Lab/2021_microbiome_course_data), a genome-scale metabolic model of an organism or community that the file does not name. It holds 8 reactions and 2 genes.
The model file names no subsystems; reactions are grouped by the subsystem or pathway that their identifiers have in BiGG, VMH, KEGG or MetaCyc, so a group may be only a fragment of its pathway.

reaction | equation | compartment | EC | gene rule | PMID
NADH hydratase | H2O + Nicotinamide adenine dinucleotide - reduced -> (R)-NADHX | cytosol | - | k141_21_108 (can also be spontaneous) | -
NADHX epimerase | Adenosine 5'-(3-{5-[(2S)-5-carbamoyl-2-hydroxy-3,4-dihydropyridin-1-yl]-5-deoxy-?-D-ribofuranosyl} dihydrogen diphosphate) <-> (R)-NADHX | cytosol | - | k141_9_347 | -
NADH hydratase | H2O + Nicotinamide adenine dinucleotide - reduced -> Adenosine 5'-(3-{5-[(2S)-5-carbamoyl-2-hydroxy-3,4-dihydropyridin-1-yl]-5-deoxy-?-D-ribofuranosyl} dihydrogen diphosphate) | cytosol | - | k141_21_108 (can also be spontaneous) | -
NADHX dehydratase | ADP + Adenosine 5'-(3-{5-[(2S)-5-carbamoyl-2-hydroxy-3,4-dihydropyridin-1-yl]-5-deoxy-?-D-ribofuranosyl} dihydrogen diphosphate) -> AMP + H+ + Nicotinamide adenine dinucleotide - reduced + Phosphate | cytosol | - | k141_9_347 | -
NADPH hydratase | H2O + Nicotinamide adenine dinucleotide phosphate - reduced -> (R)-NADPHX | cytosol | - | k141_21_108 (can also be spontaneous) | -
NADPHX epimerase | (R)-NADPHX <-> (S)-NADPHX | cytosol | - | k141_9_347 | -
NADPHX dehydratase | ADP + (S)-NADPHX -> AMP + H+ + Nicotinamide adenine dinucleotide phosphate - reduced + Phosphate | cytosol | - | k141_9_347 | -
NADPH hydratase | H2O + Nicotinamide adenine dinucleotide phosphate - reduced -> (S)-NADPHX | cytosol | - | k141_21_108 (can also be spontaneous) | -